# Carbon metabolism - Pseudomonas chlororaphis PCL1606
KEGG pathway pcz01200
Organism: Pseudomonas chlororaphis PCL1606 (Prokaryotes > Bacteria > other Gammaproteobacteria > Pseudomonas)
Derived from the reference map by orthology, which does not show that the pathway is active here.
Only part of this genome's gene assignments is listed here.
Class: Pathway map

[Pentose phosphate pathway (Pentose phosphate cycle) (module M00004, complete in this genome)]
1. beta-D-Glucose 6-phosphate => D-Glucono-1,5-lactone 6-phosphate. beta-D-Glucose 6-phosphate + NADP+ <=> D-Glucono-1,5-lactone 6-phosphate + NADPH + H+ (R02736, EC 1.1.1.363, 1.1.1.49). Catalysed by glucose-6-phosphate 1-dehydrogenase: PCL1606_15700, PCL1606_31710. Alternatively: beta-D-Glucose 6-phosphate + NAD+ <=> D-Glucono-1,5-lactone 6-phosphate + NADH + H+ (R10907, EC 1.1.1.363). Catalysed by glucose-6-phosphate 1-dehydrogenase: PCL1606_15700, PCL1606_31710.
2. D-Glucono-1,5-lactone 6-phosphate => 6-Phospho-D-gluconate. D-Glucono-1,5-lactone 6-phosphate + H2O <=> 6-Phospho-D-gluconate (R02035, EC 3.1.1.31). Catalysed by 6-phosphogluconolactonase: PCL1606_15710; 6-phosphogluconolactonase: PCL1606_33430.
3. 6-Phospho-D-gluconate => D-Ribulose 5-phosphate. 6-Phospho-D-gluconate + NADP+ <=> D-Ribulose 5-phosphate + CO2 + NADPH + H+ (R01528, EC 1.1.1.44). Catalysed by 6-phosphogluconate dehydrogenase: PCL1606_31720. Alternatively: 6-Phospho-D-gluconate + NAD+ <=> D-Ribulose 5-phosphate + CO2 + NADH + H+ (R10221, EC 1.1.1.343). Catalysed by 6-phosphogluconate dehydrogenase: PCL1606_31720.
4. D-Ribulose 5-phosphate <=> D-Xylulose 5-phosphate (R01529, EC 5.1.3.1). Catalysed by ribulose-phosphate 3-epimerase: PCL1606_06600.
5. From the product of step 3: D-Ribulose 5-phosphate <=> D-Ribose 5-phosphate. D-Ribose 5-phosphate <=> D-Ribulose 5-phosphate (R01056, EC 5.3.1.6). Catalysed by ribose 5-phosphate isomerase A: PCL1606_03110.
6. D-Ribose 5-phosphate + D-Xylulose 5-phosphate <=> Sedoheptulose 7-phosphate + D-Glyceraldehyde 3-phosphate. Sedoheptulose 7-phosphate + D-Glyceraldehyde 3-phosphate <=> D-Ribose 5-phosphate + D-Xylulose 5-phosphate (R01641, EC 2.2.1.1). Catalysed by transketolase: PCL1606_04260.
7. Sedoheptulose 7-phosphate + D-Glyceraldehyde 3-phosphate <=> D-Erythrose 4-phosphate + D-Fructose 6-phosphate (R08575, EC 2.2.1.2). Catalysed by transaldolase: PCL1606_40610.
8. D-Erythrose 4-phosphate + D-Xylulose 5-phosphate <=> D-Fructose 6-phosphate + D-Glyceraldehyde 3-phosphate. D-Fructose 6-phosphate + D-Glyceraldehyde 3-phosphate <=> D-Erythrose 4-phosphate + D-Xylulose 5-phosphate (R01067, EC 2.2.1.1). Catalysed by transketolase: PCL1606_04260.
9. D-Fructose 6-phosphate <=> alpha-D-Glucose 6-phosphate. alpha-D-Glucose 6-phosphate <=> D-Fructose 6-phosphate (R13199, EC 5.3.1.9). Catalysed by glucose-6-phosphate isomerase: PCL1606_09890.
10. alpha-D-Glucose 6-phosphate <=> beta-D-Glucose 6-phosphate (R02739, EC 5.3.1.9). Catalysed by glucose-6-phosphate isomerase: PCL1606_09890.

[Citrate cycle (TCA cycle, Krebs cycle) (module M00009, complete in this genome)]
1. Acetyl-CoA + Oxaloacetate <=> Citrate. Citrate + CoA <=> Acetyl-CoA + H2O + Oxaloacetate (R00351, EC 2.3.3.1, 2.3.3.5). Catalysed by citrate synthase: PCL1606_43840; 2-methylcitrate synthase: PCL1606_41770.
2. Citrate => Isocitrate. Citrate <=> cis-Aconitate + H2O (R01325, EC 4.2.1.3). Catalysed by aconitate hydratase: PCL1606_41070; aconitate hydratase 2 / 2-methylisocitrate dehydratase: PCL1606_35570. Then: Isocitrate <=> cis-Aconitate + H2O (R01900, EC 4.2.1.3). Catalysed by aconitate hydratase: PCL1606_41070; aconitate hydratase 2 / 2-methylisocitrate dehydratase: PCL1606_35570. Alternatively: Citrate <=> Isocitrate (R01324, EC 4.2.1.3). Catalysed by aconitate hydratase: PCL1606_41070; aconitate hydratase 2 / 2-methylisocitrate dehydratase: PCL1606_35570.
3. Isocitrate => 2-Oxoglutarate. Isocitrate + NADP+ <=> Oxalosuccinate + NADPH + H+ (R01899, EC 1.1.1.42). Catalysed by isocitrate dehydrogenase: PCL1606_23640, PCL1606_23650. Then: Oxalosuccinate <=> 2-Oxoglutarate + CO2 (R00268, EC 1.1.1.42). Catalysed by isocitrate dehydrogenase: PCL1606_23640, PCL1606_23650. Alternatively: Isocitrate + NADP+ <=> 2-Oxoglutarate + CO2 + NADPH + H+ (R00267, EC 1.1.1.42). Catalysed by isocitrate dehydrogenase: PCL1606_23640, PCL1606_23650.
4. 2-Oxoglutarate + Enzyme N6-(lipoyl)lysine => [Dihydrolipoyllysine-residue succinyltransferase] S-succinyldihydrolipoyllysine. 2-Oxoglutarate + Thiamin diphosphate <=> 3-Carboxy-1-hydroxypropyl-ThPP + CO2 (R00621, EC 1.2.4.2). Catalysed by 2-oxoglutarate dehydrogenase E1 component: PCL1606_43790. Then: 3-Carboxy-1-hydroxypropyl-ThPP + Enzyme N6-(lipoyl)lysine <=> [Dihydrolipoyllysine-residue succinyltransferase] S-succinyldihydrolipoyllysine + Thiamin diphosphate (R03316, EC 1.2.4.2). Catalysed by 2-oxoglutarate dehydrogenase E1 component: PCL1606_43790. Alternatively: 2-Oxoglutarate + Enzyme N6-(lipoyl)lysine <=> [Dihydrolipoyllysine-residue succinyltransferase] S-succinyldihydrolipoyllysine + CO2 (R01700, EC 1.2.4.2). Catalysed by 2-oxoglutarate dehydrogenase E1 component: PCL1606_43790.
5. [Dihydrolipoyllysine-residue succinyltransferase] S-succinyldihydrolipoyllysine => Succinyl-CoA + Enzyme N6-(dihydrolipoyl)lysine. Succinyl-CoA + Enzyme N6-(dihydrolipoyl)lysine <=> CoA + [Dihydrolipoyllysine-residue succinyltransferase] S-succinyldihydrolipoyllysine (R02570, EC 2.3.1.61). Catalysed by 2-oxoglutarate dehydrogenase E2 component (dihydrolipoamide succinyltransferase): PCL1606_43780.
6. Enzyme N6-(dihydrolipoyl)lysine => Enzyme N6-(lipoyl)lysine. Enzyme N6-(dihydrolipoyl)lysine + NAD+ <=> Enzyme N6-(lipoyl)lysine + NADH + H+ (R07618, EC 1.8.1.4). Catalysed by dihydrolipoyl dehydrogenase: PCL1606_00200, PCL1606_36770, PCL1606_43770.
7. Succinyl-CoA <=> Succinate. ATP + Succinate + CoA <=> ADP + Orthophosphate + Succinyl-CoA (R00405, EC 6.2.1.5). Catalysed by succinyl-CoA synthetase alpha subunit: PCL1606_43750; succinyl-CoA synthetase beta subunit: PCL1606_43760. Alternatively: Succinyl-CoA + Acetate <=> Acetyl-CoA + Succinate (R10343, EC 2.8.3.18). Catalysed by succinyl-CoA:acetate CoA-transferase: PCL1606_59640.
8. Succinate <=> Fumarate. Quinone + Succinate <=> Hydroquinone + Fumarate (R02164, EC 1.3.5.1). Catalysed by succinate dehydrogenase flavoprotein subunit: PCL1606_43810; succinate dehydrogenase iron-sulfur subunit: PCL1606_43800; succinate dehydrogenase cytochrome b subunit: PCL1606_43830.
9. Fumarate <=> (S)-Malate. (S)-Malate <=> Fumarate + H2O (R01082, EC 4.2.1.2). Catalysed by fumarate hydratase, class I: PCL1606_14540; fumarate hydratase, class II: PCL1606_18450, PCL1606_51840.
10. (S)-Malate => Oxaloacetate. (S)-Malate + Quinone <=> Oxaloacetate + Hydroquinone (R00361, EC 1.1.5.4). Catalysed by malate dehydrogenase (quinone): PCL1606_11350, PCL1606_23890.

[Glycolysis, core module involving three-carbon compounds (module M00002, complete in this genome)]
1. Glycerone phosphate <=> D-Glyceraldehyde 3-phosphate. D-Glyceraldehyde 3-phosphate <=> Glycerone phosphate (R01015, EC 5.3.1.1). Catalysed by triosephosphate isomerase (TIM): PCL1606_52730.
2. D-Glyceraldehyde 3-phosphate <=> 3-Phospho-D-glyceroyl phosphate. D-Glyceraldehyde 3-phosphate + Orthophosphate + NAD+ <=> 3-Phospho-D-glyceroyl phosphate + NADH + H+ (R01061, EC 1.2.1.12). Catalysed by glyceraldehyde 3-phosphate dehydrogenase (phosphorylating): PCL1606_15550, PCL1606_40800.
3. 3-Phospho-D-glyceroyl phosphate <=> 3-Phospho-D-glycerate. ATP + 3-Phospho-D-glycerate <=> ADP + 3-Phospho-D-glyceroyl phosphate (R01512, EC 2.7.2.3). Catalysed by phosphoglycerate kinase: PCL1606_04280.
4. 3-Phospho-D-glycerate <=> 2-Phospho-D-glycerate. 2-Phospho-D-glycerate <=> 3-Phospho-D-glycerate (R01518, EC 5.4.2.12). Catalysed by 2,3-bisphosphoglycerate-independent phosphoglycerate mutase: PCL1606_57210.
5. 2-Phospho-D-glycerate <=> Phosphoenolpyruvate. 2-Phospho-D-glycerate <=> Phosphoenolpyruvate + H2O (R00658, EC 4.2.1.11). Catalysed by enolase 1/2/3: PCL1606_49040.
6. Phosphoenolpyruvate => Pyruvate. ATP + Pyruvate <=> ADP + Phosphoenolpyruvate (R00200, EC 2.7.1.40). Catalysed by pyruvate kinase: PCL1606_14590, PCL1606_44110.

[Methylcitrate cycle (module M00982, complete in this genome)]
1. Oxaloacetate + Propanoyl-CoA <=> 2-Methylcitrate. 2-Methylcitrate + CoA <=> Propanoyl-CoA + Oxaloacetate + H2O (R00931, EC 2.3.3.5). Catalysed by 2-methylcitrate synthase: PCL1606_41770.
2. 2-Methylcitrate => 2-Methyl-trans-aconitate. 2-Methylcitrate <=> 2-Methyl-trans-aconitate + H2O (R11263, EC 4.2.1.117). Catalysed by 2-methylcitrate dehydratase (2-methyl-trans-aconitate forming): PCL1606_41760.
3. 2-Methyl-trans-aconitate => (Z)-But-2-ene-1,2,3-tricarboxylate. Reaction R11264.
4. (Z)-But-2-ene-1,2,3-tricarboxylate <=> (2S,3R)-3-Hydroxybutane-1,2,3-tricarboxylate. (2S,3R)-3-Hydroxybutane-1,2,3-tricarboxylate <=> (Z)-But-2-ene-1,2,3-tricarboxylate + H2O (R04425, EC 4.2.1.99). Catalysed by aconitate hydratase 2 / 2-methylisocitrate dehydratase: PCL1606_35570.
5. (2S,3R)-3-Hydroxybutane-1,2,3-tricarboxylate <=> Succinate. (2S,3R)-3-Hydroxybutane-1,2,3-tricarboxylate <=> Pyruvate + Succinate (R00409, EC 4.1.3.30). Catalysed by isocitrate/methylisocitrate lyase: PCL1606_23560; methylisocitrate lyase: PCL1606_41780.
6. Succinate <=> Fumarate. Reaction R02164 (PCL1606_43810, PCL1606_43800, PCL1606_43830), as in step 8 of module M00009.
7. Fumarate <=> (S)-Malate. Reaction R01082 (PCL1606_14540, PCL1606_18450, PCL1606_51840), as in step 9 of module M00009.
8. (S)-Malate => Oxaloacetate. Reaction R00361 (PCL1606_11350, PCL1606_23890), as in step 10 of module M00009.

[Entner-Doudoroff pathway, glucose-6P => glyceraldehyde-3P + pyruvate (module M00008, complete in this genome)]
1. beta-D-Glucose 6-phosphate => D-Glucono-1,5-lactone 6-phosphate. Reaction R02736 (PCL1606_15700, PCL1606_31710), as in step 1 of module M00004.
2. D-Glucono-1,5-lactone 6-phosphate => 6-Phospho-D-gluconate. Reaction R02035 (PCL1606_15710, PCL1606_33430), as in step 2 of module M00004.
3. 6-Phospho-D-gluconate => 2-Dehydro-3-deoxy-6-phospho-D-gluconate. 6-Phospho-D-gluconate <=> 2-Dehydro-3-deoxy-6-phospho-D-gluconate + H2O (R02036, EC 4.2.1.12). Catalysed by phosphogluconate dehydratase: PCL1606_15560.
4. 2-Dehydro-3-deoxy-6-phospho-D-gluconate <=> D-Glyceraldehyde 3-phosphate + Pyruvate (R05605, EC 4.1.2.14). Catalysed by 2-dehydro-3-deoxyphosphogluconate aldolase / (4S)-4-hydroxy-2-oxoglutarate aldolase: PCL1606_15720.

[Glycine cleavage system (module M00621, complete in this genome)]
1. Glycine + Lipoylprotein <=> [Protein]-S8-aminomethyldihydrolipoyllysine + CO2 (R03425, EC 1.4.4.2). Catalysed by glycine cleavage system P protein (glycine dehydrogenase): PCL1606_02670, PCL1606_15380.
2. [Protein]-S8-aminomethyldihydrolipoyllysine + Tetrahydrofolate <=> Dihydrolipoylprotein + 5,10-Methylenetetrahydrofolate + Ammonia (R04125, EC 2.1.2.10). Catalysed by glycine cleavage system T protein (aminomethyltransferase): PCL1606_02640, PCL1606_15360.
3. Dihydrolipoylprotein => Lipoylprotein. Dihydrolipoylprotein + NAD+ <=> Lipoylprotein + NADH + H+ (R03815, EC 1.8.1.4). Catalysed by dihydrolipoyl dehydrogenase: PCL1606_00200, PCL1606_36770, PCL1606_43770.
4. From the substrate of step 2: Glycine + Tetrahydrofolate => Ammonia + 5,10-Methylenetetrahydrofolate. Glycine + Tetrahydrofolate + NAD+ <=> 5,10-Methylenetetrahydrofolate + Ammonia + CO2 + NADH + H+ (R01221, EC 1.4.1.27). Catalysed by glycine cleavage system P protein (glycine dehydrogenase): PCL1606_02670, PCL1606_15380; dihydrolipoyl dehydrogenase: PCL1606_00200, PCL1606_36770, PCL1606_43770; glycine cleavage system T protein (aminomethyltransferase): PCL1606_02640, PCL1606_15360; glycine cleavage system H protein: PCL1606_02650.

[Serine biosynthesis, glycerate-3P => serine (module M00020, complete in this genome)]
1. 3-Phospho-D-glycerate => 3-Phosphonooxypyruvate. 3-Phospho-D-glycerate + NAD+ <=> 3-Phosphonooxypyruvate + NADH + H+ (R01513, EC 1.1.1.95). Catalysed by D-3-phosphoglycerate dehydrogenase / 2-oxoglutarate reductase: PCL1606_03040.
2. 3-Phosphonooxypyruvate => O-Phospho-L-serine. O-Phospho-L-serine + 2-Oxoglutarate <=> 3-Phosphonooxypyruvate + L-Glutamate (R04173, EC 2.6.1.52). Catalysed by phosphoserine aminotransferase: PCL1606_18600.
3. O-Phospho-L-serine => L-Serine. O-Phospho-L-serine + H2O <=> L-Serine + Orthophosphate (R00582, EC 3.1.3.3). Catalysed by phosphoserine phosphatase: PCL1606_55390; phosphoserine / homoserine phosphotransferase: PCL1606_41840.

[Cysteine biosynthesis, serine => cysteine (module M00021, complete in this genome)]
1. L-Serine => O-Acetyl-L-serine. L-Serine + Acetyl-CoA <=> O-Acetyl-L-serine + CoA (R00586, EC 2.3.1.30). Catalysed by serine O-acetyltransferase: PCL1606_12940, PCL1606_58210.
2. O-Acetyl-L-serine + Hydrogen sulfide => L-Cysteine. O-Acetyl-L-serine + Hydrogen sulfide <=> L-Cysteine + Acetate (R00897, EC 2.5.1.47). Catalysed by cysteine synthase: PCL1606_46080, PCL1606_47930.

[Reductive pentose phosphate cycle (Calvin cycle) (module M00165, partly present)]
1. CO2 + D-Ribulose 1,5-bisphosphate => 3-Phospho-D-glycerate. Reaction R00024.
2. 3-Phospho-D-glycerate <=> 3-Phospho-D-glyceroyl phosphate. Reaction R01512 (PCL1606_04280), as in step 3 of module M00002.
3. 3-Phospho-D-glyceroyl phosphate <=> D-Glyceraldehyde 3-phosphate. Reaction R01061 (PCL1606_15550, PCL1606_40800), as in step 2 of module M00002.
4. D-Glyceraldehyde 3-phosphate <=> Glycerone phosphate. Reaction R01015 (PCL1606_52730), as in step 1 of module M00002.
5. D-Glyceraldehyde 3-phosphate + Glycerone phosphate <=> D-Fructose 1,6-bisphosphate. D-Fructose 1,6-bisphosphate <=> Glycerone phosphate + D-Glyceraldehyde 3-phosphate (R01068, EC 4.1.2.13). Catalysed by fructose-bisphosphate aldolase, class II: PCL1606_04310.
6. D-Fructose 1,6-bisphosphate => D-Fructose 6-phosphate. D-Fructose 1,6-bisphosphate + H2O <=> D-Fructose 6-phosphate + Orthophosphate (R00762, EC 3.1.3.11). Catalysed by fructose-1,6-bisphosphatase I: PCL1606_56940.
7. D-Fructose 6-phosphate + D-Glyceraldehyde 3-phosphate <=> D-Erythrose 4-phosphate + D-Xylulose 5-phosphate. Reaction R01067 (PCL1606_04260), as in step 8 of module M00004.
8. D-Erythrose 4-phosphate + Glycerone phosphate => Sedoheptulose 1,7-bisphosphate. Sedoheptulose 1,7-bisphosphate <=> Glycerone phosphate + D-Erythrose 4-phosphate (R01829, EC 4.1.2.13). Catalysed by fructose-bisphosphate aldolase, class II: PCL1606_04310.
9. From the product of step 7: D-Erythrose 4-phosphate + D-Fructose 6-phosphate <=> Sedoheptulose 7-phosphate + D-Glyceraldehyde 3-phosphate. Reaction R08575 (PCL1606_40610), as in step 7 of module M00004.
10. From the product of step 8: Sedoheptulose 1,7-bisphosphate => Sedoheptulose 7-phosphate. Reaction R01845.
11. Sedoheptulose 7-phosphate + D-Glyceraldehyde 3-phosphate <=> D-Ribose 5-phosphate + D-Xylulose 5-phosphate. Reaction R01641 (PCL1606_04260), as in step 6 of module M00004.
12. D-Ribose 5-phosphate <=> D-Ribulose 5-phosphate. Reaction R01056 (PCL1606_03110), as in step 5 of module M00004.
13. From the product of step 11: D-Xylulose 5-phosphate <=> D-Ribulose 5-phosphate. Reaction R01529 (PCL1606_06600), as in step 4 of module M00004.
14. D-Ribulose 5-phosphate => D-Ribulose 1,5-bisphosphate. Reaction R01523.

[Formaldehyde assimilation, serine pathway (module M00346, partly present)]
1. Glycine => L-Serine. 5,10-Methylenetetrahydrofolate + Glycine + H2O <=> Tetrahydrofolate + L-Serine (R00945, EC 2.1.2.1). Catalysed by glycine hydroxymethyltransferase: PCL1606_05320, PCL1606_09140.
2. L-Serine => Hydroxypyruvate. Reaction R00588.
3. Hydroxypyruvate => D-Glycerate. D-Glycerate + NAD+ <=> Hydroxypyruvate + NADH + H+ (R01388, EC 1.1.1.29). Catalysed by glycerate dehydrogenase: PCL1606_11490.
4. D-Glycerate => 2-Phospho-D-glycerate. D-Glycerate + ATP <=> 2-Phospho-D-glycerate + ADP (R08572, EC 2.7.1.165). Catalysed by glycerate 2-kinase: PCL1606_44100.
5. 2-Phospho-D-glycerate <=> Phosphoenolpyruvate. Reaction R00658 (PCL1606_49040), as in step 5 of module M00002.
6. Phosphoenolpyruvate => Oxaloacetate. Orthophosphate + Oxaloacetate <=> H2O + Phosphoenolpyruvate + CO2 (R00345, EC 4.1.1.31). Catalysed by phosphoenolpyruvate carboxylase: PCL1606_49560.
7. Oxaloacetate <=> (S)-Malate. Reaction R00342.
8. (S)-Malate => L-Malyl-CoA. Reaction R01256.
9. L-Malyl-CoA <=> Glyoxylate. Reaction R00473.
10. Glyoxylate => Glycine. Reaction R00588.

[Glyoxylate cycle (module M00012, partly present)]
1. Acetyl-CoA + Oxaloacetate <=> Citrate. Reaction R00351 (PCL1606_43840, PCL1606_41770), as in step 1 of module M00009.
2. Citrate => cis-Aconitate. Reaction R01325 (PCL1606_41070, PCL1606_35570), as in step 2 of module M00009.
3. cis-Aconitate => Isocitrate. Reaction R01900 (PCL1606_41070, PCL1606_35570), as in step 2 of module M00009.
4. Isocitrate => Glyoxylate. Isocitrate <=> Succinate + Glyoxylate (R00479, EC 4.1.3.1). Catalysed by isocitrate/methylisocitrate lyase: PCL1606_23560.
5. Acetyl-CoA + Glyoxylate <=> (S)-Malate. (S)-Malate + CoA <=> Acetyl-CoA + H2O + Glyoxylate (R00472, EC 2.3.3.9). Catalysed by malate synthase: PCL1606_05580.
6. (S)-Malate <=> Oxaloacetate. Reaction R00342.

[Further reactions]
- Acetyl-CoA => Malonyl-CoA. ATP + Acetyl-CoA + HCO3- <=> ADP + Orthophosphate + Malonyl-CoA (R00742, EC 6.4.1.2). Catalysed by acetyl-CoA carboxylase, biotin carboxylase subunit: PCL1606_54220; acetyl-CoA carboxylase carboxyl transferase subunit alpha: PCL1606_49090; acetyl-CoA carboxylase carboxyl transferase subunit beta: PCL1606_39800.
- 3-Hydroxypropionyl-CoA => Propenoyl-CoA. 3-Hydroxypropionyl-CoA <=> Propenoyl-CoA + H2O (R03045, EC 4.2.1.17). Catalysed by 3-hydroxyacyl-CoA dehydrogenase / enoyl-CoA hydratase / 3-hydroxybutyryl-CoA epimerase: PCL1606_41990; 3-hydroxyacyl-CoA dehydrogenase / enoyl-CoA hydratase / 3-hydroxybutyryl-CoA epimerase / enoyl-CoA isomerase: PCL1606_40950.
- Crotonoyl-CoA <=> (S)-3-Hydroxybutanoyl-CoA. (S)-3-Hydroxybutanoyl-CoA <=> Crotonoyl-CoA + H2O (R03026, EC 4.2.1.17). Catalysed by 3-hydroxyacyl-CoA dehydrogenase / enoyl-CoA hydratase / 3-hydroxybutyryl-CoA epimerase: PCL1606_41990; 3-hydroxyacyl-CoA dehydrogenase / enoyl-CoA hydratase / 3-hydroxybutyryl-CoA epimerase / enoyl-CoA isomerase: PCL1606_40950.
- (S)-3-Hydroxybutanoyl-CoA <=> Acetoacetyl-CoA. (S)-3-Hydroxybutanoyl-CoA + NAD+ <=> Acetoacetyl-CoA + NADH + H+ (R01975, EC 1.1.1.35). Catalysed by 3-hydroxyacyl-CoA dehydrogenase / enoyl-CoA hydratase / 3-hydroxybutyryl-CoA epimerase: PCL1606_41990; 3-hydroxyacyl-CoA dehydrogenase / enoyl-CoA hydratase / 3-hydroxybutyryl-CoA epimerase / enoyl-CoA isomerase: PCL1606_40950.
- Acetoacetyl-CoA <=> Acetyl-CoA. 2 Acetyl-CoA <=> CoA + Acetoacetyl-CoA (R00238, EC 2.3.1.9). Catalysed by acetyl-CoA C-acetyltransferase: PCL1606_09860, PCL1606_25850, PCL1606_29660, PCL1606_30920, PCL1606_38370, PCL1606_42000, PCL1606_53850.
- Pyruvate => Phosphoenolpyruvate. ATP + Pyruvate + H2O <=> AMP + Phosphoenolpyruvate + Orthophosphate (R00199, EC 2.7.9.2). Catalysed by pyruvate, water dikinase: PCL1606_41710.
- (R)-3-Hydroxybutanoyl-CoA <=> Crotonoyl-CoA. (R)-3-Hydroxybutanoyl-CoA <=> Crotonoyl-CoA + H2O (R03027, EC 4.2.1.55). Catalysed by 3-hydroxybutyryl-CoA dehydratase: PCL1606_15790.
- Pyruvate => Oxaloacetate. ATP + Pyruvate + HCO3- <=> ADP + Orthophosphate + Oxaloacetate (R00344, EC 6.4.1.1). Catalysed by pyruvate carboxylase subunit A: PCL1606_00610; pyruvate carboxylase subunit B: PCL1606_00620.
- alpha-D-Glucose => alpha-D-Glucose 6-phosphate. ATP + alpha-D-Glucose <=> ADP + alpha-D-Glucose 6-phosphate (R01786, EC 2.7.1.2). Catalysed by glucokinase: PCL1606_15570.
- Hydrogen peroxide => Oxygen. 2 Hydrogen peroxide <=> Oxygen + 2 H2O (R00009, EC 1.11.1.6). Catalysed by catalase: PCL1606_07130, PCL1606_07810, PCL1606_09010, PCL1606_23020, PCL1606_60050.
- Acetyl phosphate <=> Acetyl-CoA. Acetyl-CoA + Orthophosphate <=> CoA + Acetyl phosphate (R00230, EC 2.3.1.8). Catalysed by phosphate acetyltransferase: PCL1606_51550.
- Acetate => Acetyl-CoA. ATP + Acetate + CoA <=> AMP + Diphosphate + Acetyl-CoA (R00235, EC 6.2.1.1). Catalysed by acetyl-CoA synthetase: PCL1606_09880, PCL1606_16590, PCL1606_30950.
- 10-Formyltetrahydrofolate => 5,10-Methenyltetrahydrofolate. 5,10-Methenyltetrahydrofolate + H2O <=> 10-Formyltetrahydrofolate + H+ (R01655, EC 3.5.4.9). Catalysed by methylenetetrahydrofolate dehydrogenase (NADP+) / methenyltetrahydrofolate cyclohydrolase: PCL1606_22650.
- 5,10-Methenyltetrahydrofolate => 5,10-Methylenetetrahydrofolate. 5,10-Methylenetetrahydrofolate + NADP+ <=> 5,10-Methenyltetrahydrofolate + NADPH (R01220, EC 1.5.1.5). Catalysed by methylenetetrahydrofolate dehydrogenase (NADP+) / methenyltetrahydrofolate cyclohydrolase: PCL1606_22650.
- 5,10-Methylenetetrahydrofolate => 5-Methyltetrahydrofolate. 5-Methyltetrahydrofolate + NAD+ <=> 5,10-Methylenetetrahydrofolate + NADH + H+ (R07168, EC 1.5.1.54). Catalysed by methylenetetrahydrofolate reductase (NADH): PCL1606_04120, PCL1606_26220.
- Propanoyl-CoA => Propenoyl-CoA. Electron-transferring flavoprotein + Propanoyl-CoA <=> Reduced electron-transferring flavoprotein + Propenoyl-CoA (R04432, EC 1.3.8.1). Catalysed by butyryl-CoA dehydrogenase: PCL1606_30910.
- 3-Oxopropanoate => Acetyl-CoA. 3-Oxopropanoate + CoA + NAD+ <=> Acetyl-CoA + CO2 + NADH + H+ (R00705, EC 1.2.1.18, 1.2.1.27). Catalysed by malonate-semialdehyde dehydrogenase (acetylating) / methylmalonate-semialdehyde dehydrogenase: PCL1606_36190, PCL1606_53430, PCL1606_53570.
- 3-Oxopropanoate => Acetyl-CoA. 3-Oxopropanoate + CoA + NADP+ <=> Acetyl-CoA + CO2 + NADPH + H+ (R00706, EC 1.2.1.18). Catalysed by malonate-semialdehyde dehydrogenase (acetylating) / methylmalonate-semialdehyde dehydrogenase: PCL1606_36190, PCL1606_53430, PCL1606_53570.
- 2-Dehydro-3-deoxy-D-gluconate => 2-Dehydro-3-deoxy-6-phospho-D-gluconate. ATP + 2-Dehydro-3-deoxy-D-gluconate <=> ADP + 2-Dehydro-3-deoxy-6-phospho-D-gluconate (R01541, EC 2.7.1.45). Catalysed by 2-dehydro-3-deoxygluconokinase: PCL1606_25020.
- Oxaloacetate => Phosphoenolpyruvate. ATP + Oxaloacetate <=> ADP + Phosphoenolpyruvate + CO2 (R00341, EC 4.1.1.49). Catalysed by phosphoenolpyruvate carboxykinase (ATP): PCL1606_57920.
- (S)-Malate <=> Pyruvate + CO2. (S)-Malate + NADP+ <=> Pyruvate + CO2 + NADPH + H+ (R00216, EC 1.1.1.40). Catalysed by malate dehydrogenase (oxaloacetate-decarboxylating)(NADP+): PCL1606_56410.
- D-Ribose 5-phosphate <=> 5-Phospho-alpha-D-ribose 1-diphosphate. ATP + D-Ribose 5-phosphate <=> AMP + 5-Phospho-alpha-D-ribose 1-diphosphate (R01049, EC 2.7.6.1). Catalysed by ribose-phosphate pyrophosphokinase: PCL1606_11110.
- Pyruvate => Acetyl-CoA. Pyruvate + CoA + NAD+ <=> Acetyl-CoA + CO2 + NADH + H+ (R00209, EC 1.2.1.104). Catalysed by pyruvate dehydrogenase E1 component: PCL1606_55830; dihydrolipoyl dehydrogenase: PCL1606_00200, PCL1606_36770, PCL1606_43770; pyruvate dehydrogenase E2 component (dihydrolipoyllysine-residue acetyltransferase): PCL1606_55850.
- Crotonoyl-CoA => Butanoyl-CoA. Butanoyl-CoA + NAD+ <=> Crotonoyl-CoA + NADH + H+ (R01171, EC 1.3.1.44). Catalysed by enoyl-[acyl-carrier protein] reductase / trans-2-enoyl-CoA reductase (NAD+): PCL1606_34310.
- Butanoyl-CoA => Crotonoyl-CoA. Butanoyl-CoA + FAD <=> FADH2 + Crotonoyl-CoA (R01175, EC 1.3.8.1). Catalysed by butyryl-CoA dehydrogenase: PCL1606_30910.
- (S)-3-Hydroxybutanoyl-CoA <=> Acetoacetyl-CoA. (S)-3-Hydroxybutanoyl-CoA + NADP+ <=> Acetoacetyl-CoA + NADPH + H+ (R01976, EC 1.1.1.157). Catalysed by 3-hydroxybutyryl-CoA dehydrogenase: PCL1606_31560, PCL1606_39260, PCL1606_57060.
- D-Glyceraldehyde 3-phosphate => 3-Phospho-D-glycerate. D-Glyceraldehyde 3-phosphate + NADP+ + H2O <=> 3-Phospho-D-glycerate + NADPH + H+ (R01058, EC 1.2.1.9). Catalysed by glyceraldehyde-3-phosphate dehydrogenase (NADP+): PCL1606_24110.
- 2-Oxoglutarate => Succinyl-CoA. 2-Oxoglutarate + CoA + NAD+ <=> Succinyl-CoA + CO2 + NADH + H+ (R08549, EC 1.2.1.105). Catalysed by 2-oxoglutarate dehydrogenase E1 component: PCL1606_43790; dihydrolipoyl dehydrogenase: PCL1606_00200, PCL1606_36770, PCL1606_43770; 2-oxoglutarate dehydrogenase E2 component (dihydrolipoamide succinyltransferase): PCL1606_43780.
- alpha-D-Glucose 6-phosphate <=> beta-D-Fructose 6-phosphate (R02740, EC 5.3.1.9). Catalysed by glucose-6-phosphate isomerase: PCL1606_09890.
- L-Serine => Ammonia + Pyruvate. L-Serine <=> Pyruvate + Ammonia (R00220, EC 4.3.1.17, 4.3.1.19). Catalysed by L-serine dehydratase: PCL1606_04530, PCL1606_15370, PCL1606_51120; threonine dehydratase: PCL1606_03120, PCL1606_31200; L-serine/L-threonine ammonia-lyase: PCL1606_34050.
- Ammonia => Carbamoyl phosphate. ATP + Ammonia + HCO3- <=> ADP + Carbamoyl phosphate + H2O (R00150, EC 2.7.2.2). Catalysed by carbamate kinase: PCL1606_15420.
- Formate => CO2. Formate + NAD+ <=> H+ + CO2 + NADH (R00519, EC 1.17.1.9). Catalysed by formate dehydrogenase major subunit: PCL1606_33660; formate dehydrogenase subunit delta: PCL1606_33670; formate dehydrogenase subunit gamma: PCL1606_33640.
- D-Gluconic acid => 6-Phospho-D-gluconate. ATP + D-Gluconic acid <=> ADP + 6-Phospho-D-gluconate (R01737, EC 2.7.1.12). Catalysed by gluconokinase: PCL1606_16110.
- Formaldehyde => Formate. S-Formylglutathione + H2O <=> Formate + Glutathione (R00527, EC 3.1.2.12). Catalysed by S-formylglutathione hydrolase: PCL1606_48990.
- Formaldehyde => Formate. Formaldehyde + NAD+ + H2O <=> Formate + NADH + H+ (R00604, EC 1.2.1.46). Catalysed by glutathione-independent formaldehyde dehydrogenase: PCL1606_05380.
- Formaldehyde => Formate. S-(Hydroxymethyl)glutathione + NAD+ <=> S-Formylglutathione + NADH + H+ (R06983, EC 1.1.1.284). Catalysed by S-(hydroxymethyl)glutathione dehydrogenase / alcohol dehydrogenase: PCL1606_49000.
- Formaldehyde => 5,10-Methylenetetrahydromethanopterin. 5,6,7,8-Tetrahydromethanopterin + Formaldehyde <=> 5,10-Methylenetetrahydromethanopterin + H2O (R08058, EC 4.2.1.147). Catalysed by 5,6,7,8-tetrahydromethanopterin hydro-lyase: PCL1606_37300.
- Links beta-D-Glucose and D-Glucono-1,5-lactone. beta-D-Glucose + NAD+ <=> D-Glucono-1,5-lactone + NADH + H+ (R01520, EC 1.1.1.47). Catalysed by glucose 1-dehydrogenase: PCL1606_20820.
- Links beta-D-Glucose and D-Glucono-1,5-lactone. beta-D-Glucose + NADP+ <=> D-Glucono-1,5-lactone + NADPH + H+ (R01521, EC 1.1.1.47). Catalysed by glucose 1-dehydrogenase: PCL1606_20820.

[Modules complete in this genome]
- Serine biosynthesis, glycerate-3P => serine (M00020)
- Cysteine biosynthesis, serine => cysteine (M00021)
- Citrate cycle, first carbon oxidation, oxaloacetate => 2-oxoglutarate (M00010)
- Citrate cycle, second carbon oxidation, 2-oxoglutarate => oxaloacetate (M00011)
- Glycolysis, core module involving three-carbon compounds (M00002)
- Pentose phosphate pathway (Pentose phosphate cycle) (M00004)
- PRPP biosynthesis, ribose-5P => PRPP (M00005)
- Pentose phosphate pathway, oxidative phase, glucose-6P => ribulose-5P (M00006)
- Pentose phosphate pathway, non-oxidative phase, fructose-6P => ribose-5P (M00007)
- Entner-Doudoroff pathway, glucose-6P => glyceraldehyde-3P + pyruvate (M00008)
- Citrate cycle (TCA cycle, Krebs cycle) (M00009)
- Glycine cleavage system (M00621)
- Pyruvate oxidation, pyruvate => acetyl-CoA (M00307)
- Methylcitrate cycle (M00982)
